Transport in Saccharomyces cerevisiae S288C (part 17 of 40)
Subsystem of modelSCE_PH20 (edkerk/pcSecYeastSpecies), a genome-scale metabolic model of Saccharomyces cerevisiae S288C. It holds 9745 reactions and 290 genes.
The model file names no subsystems; reactions are grouped by the subsystem or pathway that their identifiers have in BiGG, VMH, KEGG or MetaCyc, so a group may be only a fragment of its pathway.

4139. YDR039C_COPII_common_ERGLA_Ypt1p_Uso1p_bug1p_Bet3p_Bet5p_Trs20p_Trs23p_Trs31p_Trs33p COPII fusion
   H2O [cytoplasm] + GTP [cytoplasm] + YDR039C_COP_coated [cytoplasm] => H+ [cytoplasm] + phosphate [cytoplasm] + GDP [cytoplasm] + YDR039C [Golgi]

4140. YDR039C mature LDSV Arf1p Sec3p Sec5p Sec6p Sec8p Sec10p Sec15p Exo70p Exo84p Sec4p Chc1p Clc1p
   H2O [cytoplasm] + GTP [cytoplasm] + YDR039C_mature [Golgi] => H+ [cytoplasm] + phosphate [cytoplasm] + GDP [cytoplasm] + YDR039C_folding [cell envelope]

4141. r_4224_2_complex_formation
   YDR039C_folding [cell envelope] => r_4224_2_complex [cytoplasm]

4142. YDR040C_Post_translation_PSTA_sec_BIP_NEFS_complex
   27 H2O [cytoplasm] + 27 ATP [cytoplasm] + YDR040C_translocate_3 [cytoplasm] => 27 H+ [cytoplasm] + 27 phosphate [cytoplasm] + 27 ADP [cytoplasm] + YDR040C [endoplasmic reticulum]

4143. YDR040C_Survaliancecplx formation of misfoled protein_Yos9p_Hrd1p_Hrd3p
   8 Ubiquitin_for_Transfer [cytoplasm] + YDR040C_misf_G5 [endoplasmic reticulum] => 8 Ubiquitin [cytoplasm] + YDR040C_misf_G6 [cytoplasm]

4144. YDR040C_COPII_common_ERGLA_Sec12p_Sar1p_Sec23p_Sec24p_Erv29p COPII formation
   YDR040C_COP_coated [endoplasmic reticulum] => YDR040C_COP_coated [cytoplasm]

4145. YDR040C_COPII_common_ERGLA_Ypt1p_Uso1p_bug1p_Bet3p_Bet5p_Trs20p_Trs23p_Trs31p_Trs33p COPII fusion
   H2O [cytoplasm] + GTP [cytoplasm] + YDR040C_COP_coated [cytoplasm] => H+ [cytoplasm] + phosphate [cytoplasm] + GDP [cytoplasm] + YDR040C [Golgi]

4146. YDR040C mature LDSV Arf1p Sec3p Sec5p Sec6p Sec8p Sec10p Sec15p Exo70p Exo84p Sec4p Chc1p Clc1p
   H2O [cytoplasm] + GTP [cytoplasm] + YDR040C_mature [Golgi] => H+ [cytoplasm] + phosphate [cytoplasm] + GDP [cytoplasm] + YDR040C_folding [cell envelope]

4147. r_4224_3_complex_formation
   YDR040C_folding [cell envelope] => r_4224_3_complex [cytoplasm]

4148. YDR044W_Post_translation_PSTA_sec_BIP_NEFS_complex
   8 H2O [cytoplasm] + 8 ATP [cytoplasm] + YDR044W_translocate_3 [cytoplasm] => 8 H+ [cytoplasm] + 8 phosphate [cytoplasm] + 8 ADP [cytoplasm] + YDR044W [endoplasmic reticulum]

4149. YDR044W_DSB_Survaliancecplx formation of misfoled protein_Yos9p_Hrd1p_Hrd3p
   8 Ubiquitin_for_Transfer [cytoplasm] + YDR044W_DSB_misf_G5 [endoplasmic reticulum] => 8 Ubiquitin [cytoplasm] + YDR044W_DSB_misf_G6 [cytoplasm]

4150. YDR044W_DSB_COPII_common_ERGLA_Sec12p_Sar1p_Sec23p_Sec24p_Erv29p COPII formation
   YDR044W_DSB_COP_coated [endoplasmic reticulum] => YDR044W_DSB_COP_coated [cytoplasm]

4151. YDR044W_DSB_COPII_common_ERGLA_Ypt1p_Uso1p_bug1p_Bet3p_Bet5p_Trs20p_Trs23p_Trs31p_Trs33p COPII fusion
   H2O [cytoplasm] + GTP [cytoplasm] + YDR044W_DSB_COP_coated [cytoplasm] => H+ [cytoplasm] + phosphate [cytoplasm] + GDP [cytoplasm] + YDR044W_DSB [Golgi]

4152. YDR044W DSB mature transportFromGolgiToOthercompartment
   YDR044W_DSB_mature [Golgi] => YDR044W_folding [cytoplasm]

4153. YDR046C_Post_translation_PSTA_sec_BIP_NEFS_complex
   15 H2O [cytoplasm] + 15 ATP [cytoplasm] + YDR046C_translocate_3 [cytoplasm] => 15 H+ [cytoplasm] + 15 phosphate [cytoplasm] + 15 ADP [cytoplasm] + YDR046C [endoplasmic reticulum]

4154. YDR046C_Survaliancecplx formation of misfoled protein_Yos9p_Hrd1p_Hrd3p
   8 Ubiquitin_for_Transfer [cytoplasm] + YDR046C_misf_G5 [endoplasmic reticulum] => 8 Ubiquitin [cytoplasm] + YDR046C_misf_G6 [cytoplasm]

4155. YDR046C_COPII_common_ERGLA_Sec12p_Sar1p_Sec23p_Sec24p_Erv29p COPII formation
   YDR046C_COP_coated [endoplasmic reticulum] => YDR046C_COP_coated [cytoplasm]

4156. YDR046C_COPII_common_ERGLA_Ypt1p_Uso1p_bug1p_Bet3p_Bet5p_Trs20p_Trs23p_Trs31p_Trs33p COPII fusion
   H2O [cytoplasm] + GTP [cytoplasm] + YDR046C_COP_coated [cytoplasm] => H+ [cytoplasm] + phosphate [cytoplasm] + GDP [cytoplasm] + YDR046C [Golgi]

4157. YDR046C mature LDSV Arf1p Sec3p Sec5p Sec6p Sec8p Sec10p Sec15p Exo70p Exo84p Sec4p Chc1p Clc1p
   H2O [cytoplasm] + GTP [cytoplasm] + YDR046C_mature [Golgi] => H+ [cytoplasm] + phosphate [cytoplasm] + GDP [cytoplasm] + YDR046C_folding [cell envelope]

4158. r_1183_3_fwd_complex_formation
   YDR046C_folding [cell envelope] => r_1183_3_fwd_complex [cytoplasm]

4159. r_1183_3_rvs_complex_formation
   YDR046C_folding [cell envelope] => r_1183_3_rvs_complex [cytoplasm]

4160. r_1192_4_fwd_complex_formation
   YDR046C_folding [cell envelope] => r_1192_4_fwd_complex [cytoplasm]

4161. r_1192_4_rvs_complex_formation
   YDR046C_folding [cell envelope] => r_1192_4_rvs_complex [cytoplasm]

4162. r_1205_4_fwd_complex_formation
   YDR046C_folding [cell envelope] => r_1205_4_fwd_complex [cytoplasm]

4163. r_1205_4_rvs_complex_formation
   YDR046C_folding [cell envelope] => r_1205_4_rvs_complex [cytoplasm]

4164. r_1211_4_fwd_complex_formation
   YDR046C_folding [cell envelope] => r_1211_4_fwd_complex [cytoplasm]

4165. r_1211_4_rvs_complex_formation
   YDR046C_folding [cell envelope] => r_1211_4_rvs_complex [cytoplasm]

4166. r_1214_3_fwd_complex_formation
   YDR046C_folding [cell envelope] => r_1214_3_fwd_complex [cytoplasm]

4167. r_1214_3_rvs_complex_formation
   YDR046C_folding [cell envelope] => r_1214_3_rvs_complex [cytoplasm]

4168. r_1215_3_fwd_complex_formation
   YDR046C_folding [cell envelope] => r_1215_3_fwd_complex [cytoplasm]

4169. r_1215_3_rvs_complex_formation
   YDR046C_folding [cell envelope] => r_1215_3_rvs_complex [cytoplasm]

4170. r_1218_3_fwd_complex_formation
   YDR046C_folding [cell envelope] => r_1218_3_fwd_complex [cytoplasm]

4171. r_1218_3_rvs_complex_formation
   YDR046C_folding [cell envelope] => r_1218_3_rvs_complex [cytoplasm]

4172. r_1219_3_fwd_complex_formation
   YDR046C_folding [cell envelope] => r_1219_3_fwd_complex [cytoplasm]

4173. r_1219_3_rvs_complex_formation
   YDR046C_folding [cell envelope] => r_1219_3_rvs_complex [cytoplasm]

4174. r_1223_4_fwd_complex_formation
   YDR046C_folding [cell envelope] => r_1223_4_fwd_complex [cytoplasm]

4175. r_1223_4_rvs_complex_formation
   YDR046C_folding [cell envelope] => r_1223_4_rvs_complex [cytoplasm]

4176. r_1224_4_fwd_complex_formation
   YDR046C_folding [cell envelope] => r_1224_4_fwd_complex [cytoplasm]

4177. r_1224_4_rvs_complex_formation
   YDR046C_folding [cell envelope] => r_1224_4_rvs_complex [cytoplasm]

4178. Importing YDR058C into m
   YDR058C_peptide [cytoplasm] => YDR058C_peptide [mitochondrion]

4179. export YDR058C subunit from m
   YDR058C_subunit [mitochondrion] => YDR058C_subunit [cytoplasm]

4180. YDR062W_Post_translation_PSTA_sec_BIP_NEFS_complex
   14 H2O [cytoplasm] + 14 ATP [cytoplasm] + YDR062W_translocate_3 [cytoplasm] => 14 H+ [cytoplasm] + 14 phosphate [cytoplasm] + 14 ADP [cytoplasm] + YDR062W [endoplasmic reticulum]

4181. YDR062W_ERADM_sec_Sbh1p_Sss1p_Ssh1p_Cdc48p_Ubx2p_Ufd1p_Npl4p_complex
   8 Ubiquitin_for_Transfer [cytoplasm] + YDR062W_misf_G5 [endoplasmic reticulum] => 8 Ubiquitin [cytoplasm] + YDR062W_misf_G6 [cytoplasm]

4182. YDR062W_COPII_common_ERGLA_Sec12p_Sar1p_Sec23p_Sec24p_Erv29p COPII formation
   YDR062W_COP_coated [endoplasmic reticulum] => YDR062W_COP_coated [cytoplasm]

4183. YDR062W_COPII_common_ERGLA_Ypt1p_Uso1p_bug1p_Bet3p_Bet5p_Trs20p_Trs23p_Trs31p_Trs33p COPII fusion
   H2O [cytoplasm] + GTP [cytoplasm] + YDR062W_COP_coated [cytoplasm] => H+ [cytoplasm] + phosphate [cytoplasm] + GDP [cytoplasm] + YDR062W [Golgi]

4184. YDR062W mature GLER COPI formation Arf1p Gea1p Gea2p Rer1p Erd2p Cop1p Sec26p Sec27p Sec21p Ret2p Sec28p Ret3p
   2 H2O [cytoplasm] + 2 GTP [cytoplasm] + YDR062W_mature [Golgi] => 2 H+ [cytoplasm] + 2 phosphate [cytoplasm] + 2 GDP [cytoplasm] + YDR062W_mature_COPI_G1 [cytoplasm]

4185. YDR062W mature GLER COPI uncoating and fission Rer1p Ret2p Cop1p Sec27p Sec21p Bet1p
   YDR062W_mature_COPI_G1 [cytoplasm] => YDR062W_mature [endoplasmic reticulum]

4186. YDR062W_mature_GLER3_final demand
   YDR062W_mature [endoplasmic reticulum] => YDR062W_folding [endoplasmic reticulum membrane]

4187. r_0993_2_complex_formation
   YDR062W_folding [endoplasmic reticulum membrane] + YMR296C_folding [endoplasmic reticulum membrane] => r_0993_2_complex [cytoplasm]

4188. YDR093W_Post_translation_PSTA_sec_BIP_NEFS_complex
   40 H2O [cytoplasm] + 40 ATP [cytoplasm] + YDR093W_translocate_3 [cytoplasm] => 40 H+ [cytoplasm] + 40 phosphate [cytoplasm] + 40 ADP [cytoplasm] + YDR093W [endoplasmic reticulum]

4189. YDR093W_Survaliancecplx formation of misfoled protein_Yos9p_Hrd1p_Hrd3p
   8 Ubiquitin_for_Transfer [cytoplasm] + YDR093W_misf_G5 [endoplasmic reticulum] => 8 Ubiquitin [cytoplasm] + YDR093W_misf_G6 [cytoplasm]

4190. YDR093W_COPII_common_ERGLA_Sec12p_Sar1p_Sec23p_Sec24p_Erv29p COPII formation
   YDR093W_COP_coated [endoplasmic reticulum] => YDR093W_COP_coated [cytoplasm]

4191. YDR093W_COPII_common_ERGLA_Ypt1p_Uso1p_bug1p_Bet3p_Bet5p_Trs20p_Trs23p_Trs31p_Trs33p COPII fusion
   H2O [cytoplasm] + GTP [cytoplasm] + YDR093W_COP_coated [cytoplasm] => H+ [cytoplasm] + phosphate [cytoplasm] + GDP [cytoplasm] + YDR093W [Golgi]

4192. YDR093W mature LDSV Arf1p Sec3p Sec5p Sec6p Sec8p Sec10p Sec15p Exo70p Exo84p Sec4p Chc1p Clc1p
   H2O [cytoplasm] + GTP [cytoplasm] + YDR093W_mature [Golgi] => H+ [cytoplasm] + phosphate [cytoplasm] + GDP [cytoplasm] + YDR093W_folding [cell envelope]

4193. r_4457_fwd_complex_formation
   YDR093W_folding [cell envelope] => r_4457_fwd_complex [cytoplasm]

4194. r_4457_rvs_complex_formation
   YDR093W_folding [cell envelope] => r_4457_rvs_complex [cytoplasm]

4195. Importing YDR098C into n
   YDR098C_peptide [cytoplasm] => YDR098C_peptide [nucleus]

4196. export YDR098C subunit from n
   YDR098C_subunit [nucleus] => YDR098C_subunit [cytoplasm]

4197. YDR105C Signal peptidase
   H2O [cytoplasm] + YDR105C_translocate_3 [cytoplasm] => YDR105C [endoplasmic reticulum] + YDR105C_sp [endoplasmic reticulum]

4198. YDR105C_export sp to cytosol
   YDR105C_sp [endoplasmic reticulum] => YDR105C_sp [cytoplasm]

4199. YDR105C_Survaliancecplx formation of misfoled protein_Yos9p_Hrd1p_Hrd3p
   8 Ubiquitin_for_Transfer [cytoplasm] + YDR105C_misf_G5 [endoplasmic reticulum] => 8 Ubiquitin [cytoplasm] + YDR105C_misf_G6 [cytoplasm]

4200. YDR105C_COPII_common_ERGLA_Sec12p_Sar1p_Sec23p_Sec24p_Erv29p COPII formation
   YDR105C_COP_coated [endoplasmic reticulum] => YDR105C_COP_coated [cytoplasm]

4201. YDR105C_COPII_common_ERGLA_Ypt1p_Uso1p_bug1p_Bet3p_Bet5p_Trs20p_Trs23p_Trs31p_Trs33p COPII fusion
   H2O [cytoplasm] + GTP [cytoplasm] + YDR105C_COP_coated [cytoplasm] => H+ [cytoplasm] + phosphate [cytoplasm] + GDP [cytoplasm] + YDR105C [Golgi]

4202. YDR105C mature CPYI Gga1p Gga2p Arf1p Apl4p Apl2p Apm1p Aps1p Chc1p Clc1p Pep12p Vps45p Vps5p Swa2p
   4 H2O [cytoplasm] + 4 GTP [cytoplasm] + YDR105C_mature [Golgi] => 4 H+ [cytoplasm] + 4 phosphate [cytoplasm] + 4 GDP [cytoplasm] + YDR105C_mature_CPY_G1 [vacuole]

4203. YDR105C mature CPYII Vps4p Vps27p Apl6p Aps3p Apm3p Apl5p Vam3p
   H2O [cytoplasm] + ATP [cytoplasm] + YDR105C_mature_CPY_G1 [vacuole] => H+ [cytoplasm] + phosphate [cytoplasm] + ADP [cytoplasm] + YDR105C_folding [vacuole]

4204. r_1217_6_fwd_complex_formation
   YDR105C_folding [vacuole] => r_1217_6_fwd_complex [cytoplasm]

4205. r_1217_6_rvs_complex_formation
   YDR105C_folding [vacuole] => r_1217_6_rvs_complex [cytoplasm]

4206. YDR135C_Post_translation_PSTA_sec_BIP_NEFS_complex
   38 H2O [cytoplasm] + 38 ATP [cytoplasm] + YDR135C_translocate_3 [cytoplasm] => 38 H+ [cytoplasm] + 38 phosphate [cytoplasm] + 38 ADP [cytoplasm] + YDR135C [endoplasmic reticulum]

4207. YDR135C_Survaliancecplx formation of misfoled protein_Yos9p_Hrd1p_Hrd3p
   8 Ubiquitin_for_Transfer [cytoplasm] + YDR135C_misf_G5 [endoplasmic reticulum] => 8 Ubiquitin [cytoplasm] + YDR135C_misf_G6 [cytoplasm]

4208. YDR135C_COPII_common_ERGLA_Sec12p_Sar1p_Sec23p_Sec24p_Erv29p COPII formation
   YDR135C_COP_coated [endoplasmic reticulum] => YDR135C_COP_coated [cytoplasm]

4209. YDR135C_COPII_common_ERGLA_Ypt1p_Uso1p_bug1p_Bet3p_Bet5p_Trs20p_Trs23p_Trs31p_Trs33p COPII fusion
   H2O [cytoplasm] + GTP [cytoplasm] + YDR135C_COP_coated [cytoplasm] => H+ [cytoplasm] + phosphate [cytoplasm] + GDP [cytoplasm] + YDR135C [Golgi]

4210. YDR135C_mature_Direct vacuol transit pathway_Apl6p_Aps3p_Apm3p_Apl5p_Vam3p_Clc1p_Chc1p_Arf1p_Swa2p_Vps1p
   4 H2O [cytoplasm] + 4 GTP [cytoplasm] + YDR135C_mature [Golgi] => 4 H+ [cytoplasm] + 4 phosphate [cytoplasm] + 4 GDP [cytoplasm] + YDR135C_folding [vacuolar membrane]

4211. r_0964_complex_formation
   YDR135C_folding [vacuolar membrane] => r_0964_complex [cytoplasm]

4212. r_1168_1_fwd_complex_formation
   YDR135C_folding [vacuolar membrane] => r_1168_1_fwd_complex [cytoplasm]

4213. r_1168_1_rvs_complex_formation
   YDR135C_folding [vacuolar membrane] => r_1168_1_rvs_complex [cytoplasm]

4214. Importing YDR148C into m
   YDR148C_peptide [cytoplasm] => YDR148C_peptide [mitochondrion]

4215. export YDR148C subunit from m
   YDR148C_subunit [mitochondrion] => YDR148C_subunit [cytoplasm]

4216. Importing YDR173C into n
   YDR173C_peptide [cytoplasm] => YDR173C_peptide [nucleus]

4217. export YDR173C subunit from n
   YDR173C_subunit [nucleus] => YDR173C_subunit [cytoplasm]

4218. Importing YDR178W into m
   YDR178W_peptide [cytoplasm] => YDR178W_peptide [mitochondrion]

4219. export YDR178W subunit from m
   YDR178W_subunit [mitochondrion] => YDR178W_subunit [cytoplasm]

4220. Importing YDR191W into n
   YDR191W_peptide [cytoplasm] => YDR191W_peptide [nucleus]

4221. export YDR191W subunit from n
   YDR191W_subunit [nucleus] => YDR191W_subunit [cytoplasm]

4222. YDR196C_Post_translation_PSTA_sec_BIP_NEFS_complex
   6 H2O [cytoplasm] + 6 ATP [cytoplasm] + YDR196C_translocate_3 [cytoplasm] => 6 H+ [cytoplasm] + 6 phosphate [cytoplasm] + 6 ADP [cytoplasm] + YDR196C [endoplasmic reticulum]

4223. YDR196C_Survaliancecplx formation of misfoled protein_Yos9p_Hrd1p_Hrd3p
   8 Ubiquitin_for_Transfer [cytoplasm] + YDR196C_misf_G5 [endoplasmic reticulum] => 8 Ubiquitin [cytoplasm] + YDR196C_misf_G6 [cytoplasm]

4224. YDR196C_COPII_common_ERGLA_Sec12p_Sar1p_Sec23p_Sec24p_Erv29p COPII formation
   YDR196C_COP_coated [endoplasmic reticulum] => YDR196C_COP_coated [cytoplasm]

4225. YDR196C_COPII_common_ERGLA_Ypt1p_Uso1p_bug1p_Bet3p_Bet5p_Trs20p_Trs23p_Trs31p_Trs33p COPII fusion
   H2O [cytoplasm] + GTP [cytoplasm] + YDR196C_COP_coated [cytoplasm] => H+ [cytoplasm] + phosphate [cytoplasm] + GDP [cytoplasm] + YDR196C [Golgi]

4226. YDR196C mature GLER COPI formation Arf1p Gea1p Gea2p Rer1p Erd2p Cop1p Sec26p Sec27p Sec21p Ret2p Sec28p Ret3p
   2 H2O [cytoplasm] + 2 GTP [cytoplasm] + YDR196C_mature [Golgi] => 2 H+ [cytoplasm] + 2 phosphate [cytoplasm] + 2 GDP [cytoplasm] + YDR196C_mature_COPI_G1 [cytoplasm]

4227. YDR196C mature GLER COPI uncoating and fission Rer1p Ret2p Cop1p Sec27p Sec21p Bet1p
   YDR196C_mature_COPI_G1 [cytoplasm] => YDR196C_mature [endoplasmic reticulum]

4228. Importing YDR204W into m
   YDR204W_peptide [cytoplasm] => YDR204W_peptide [mitochondrion]

4229. export YDR204W subunit from m
   YDR204W_subunit [mitochondrion] => YDR204W_subunit [cytoplasm]

4230. Importing YDR208W into n
   YDR208W_peptide [cytoplasm] => YDR208W_peptide [nucleus]

4231. export YDR208W subunit from n
   YDR208W_subunit [nucleus] => YDR208W_subunit [cytoplasm]

4232. Importing YDR231C into m
   YDR231C_peptide [cytoplasm] => YDR231C_peptide [mitochondrion]

4233. export YDR231C subunit from m
   YDR231C_subunit [mitochondrion] => YDR231C_subunit [cytoplasm]

4234. Importing YDR232W into m
   YDR232W_peptide [cytoplasm] => YDR232W_peptide [mitochondrion]

4235. export YDR232W subunit from m
   YDR232W_subunit [mitochondrion] => YDR232W_subunit [cytoplasm]

4236. Importing YDR234W into m
   YDR234W_peptide [cytoplasm] => YDR234W_peptide [mitochondrion]

4237. export YDR234W subunit from m
   YDR234W_subunit [mitochondrion] => YDR234W_subunit [cytoplasm]

4238. Importing YDR236C into m
   YDR236C_peptide [cytoplasm] => YDR236C_peptide [mitochondrion]

4239. export YDR236C subunit from m
   YDR236C_subunit [mitochondrion] => YDR236C_subunit [cytoplasm]

4240. Importing YDR256C into m
   YDR256C_peptide [cytoplasm] => YDR256C_peptide [mitochondrion]

4241. export YDR256C subunit from m
   YDR256C_subunit [mitochondrion] => YDR256C_subunit [cytoplasm]

4242. YDR261C Signal peptidase
   H2O [cytoplasm] + YDR261C_translocate_3 [cytoplasm] => YDR261C [endoplasmic reticulum] + YDR261C_sp [endoplasmic reticulum]

4243. YDR261C_export sp to cytosol
   YDR261C_sp [endoplasmic reticulum] => YDR261C_sp [cytoplasm]

4244. YDR261C_M9_Survaliancecplx formation of misfoled protein_Yos9p_Hrd1p_Hrd3p
   8 Ubiquitin_for_Transfer [cytoplasm] + YDR261C_M9_misf_G5 [endoplasmic reticulum] => 8 Ubiquitin [cytoplasm] + YDR261C_M9_misf_G6 [cytoplasm]

4245. YDR261C M9 ERAD sec Dsk2p Rad23p Png1p Uba1p complex
   YDR261C_M9_misf_G6 [cytoplasm] => 30 N-acetyl-alpha-D-glucosamine 1-phosphate [cytoplasm] + 105 D-mannose [endoplasmic reticulum] + YDR261C_misfolding [cytoplasm]

4246. YDR261C_M8_COPII_common_ERGLA_Sec12p_Sar1p_Sec23p_Sec24p_Erv29p COPII formation
   YDR261C_M8_COP_coated [endoplasmic reticulum] => YDR261C_M8_COP_coated [cytoplasm]

4247. YDR261C_M8_COPII_common_ERGLA_Ypt1p_Uso1p_bug1p_Bet3p_Bet5p_Trs20p_Trs23p_Trs31p_Trs33p COPII fusion
   H2O [cytoplasm] + GTP [cytoplasm] + YDR261C_M8_COP_coated [cytoplasm] => H+ [cytoplasm] + phosphate [cytoplasm] + GDP [cytoplasm] + YDR261C_M8 [Golgi]

4248. YDR261C M8 GNG G4 mature LDSV Arf1p Sec3p Sec5p Sec6p Sec8p Sec10p Sec15p Exo70p Exo84p Sec4p Chc1p Clc1p
   H2O [cytoplasm] + GTP [cytoplasm] + YDR261C_M8_GNG_G4_mature [Golgi] => H+ [cytoplasm] + phosphate [cytoplasm] + GDP [cytoplasm] + YDR261C_folding [cell envelope]

4249. r_0370_1_complex_formation
   YDR261C_folding [cell envelope] => r_0370_1_complex [cytoplasm]

4250. Importing YDR268W into m
   YDR268W_peptide [cytoplasm] => YDR268W_peptide [mitochondrion]

4251. export YDR268W subunit from m
   YDR268W_subunit [mitochondrion] => YDR268W_subunit [cytoplasm]

4252. YDR270W_Post_translation_PSTA_sec_BIP_NEFS_complex
   25 H2O [cytoplasm] + 25 ATP [cytoplasm] + YDR270W_translocate_3 [cytoplasm] => 25 H+ [cytoplasm] + 25 phosphate [cytoplasm] + 25 ADP [cytoplasm] + YDR270W [endoplasmic reticulum]

4253. YDR270W_Survaliancecplx formation of misfoled protein_Yos9p_Hrd1p_Hrd3p
   8 Ubiquitin_for_Transfer [cytoplasm] + YDR270W_misf_G5 [endoplasmic reticulum] => 8 Ubiquitin [cytoplasm] + YDR270W_misf_G6 [cytoplasm]

4254. YDR270W_COPII_common_ERGLA_Sec12p_Sar1p_Sec23p_Sec24p_Erv29p COPII formation
   YDR270W_COP_coated [endoplasmic reticulum] => YDR270W_COP_coated [cytoplasm]

4255. YDR270W_COPII_common_ERGLA_Ypt1p_Uso1p_bug1p_Bet3p_Bet5p_Trs20p_Trs23p_Trs31p_Trs33p COPII fusion
   H2O [cytoplasm] + GTP [cytoplasm] + YDR270W_COP_coated [cytoplasm] => H+ [cytoplasm] + phosphate [cytoplasm] + GDP [cytoplasm] + YDR270W [Golgi]

4256. YDR284C Signal peptidase
   H2O [cytoplasm] + YDR284C_translocate_3 [cytoplasm] => YDR284C [endoplasmic reticulum] + YDR284C_sp [endoplasmic reticulum]

4257. YDR284C_export sp to cytosol
   YDR284C_sp [endoplasmic reticulum] => YDR284C_sp [cytoplasm]

4258. YDR284C_Survaliancecplx formation of misfoled protein_Yos9p_Hrd1p_Hrd3p
   8 Ubiquitin_for_Transfer [cytoplasm] + YDR284C_misf_G5 [endoplasmic reticulum] => 8 Ubiquitin [cytoplasm] + YDR284C_misf_G6 [cytoplasm]

4259. YDR284C_COPII_common_ERGLA_Sec12p_Sar1p_Sec23p_Sec24p_Erv29p COPII formation
   YDR284C_COP_coated [endoplasmic reticulum] => YDR284C_COP_coated [cytoplasm]

4260. YDR284C_COPII_common_ERGLA_Ypt1p_Uso1p_bug1p_Bet3p_Bet5p_Trs20p_Trs23p_Trs31p_Trs33p COPII fusion
   H2O [cytoplasm] + GTP [cytoplasm] + YDR284C_COP_coated [cytoplasm] => H+ [cytoplasm] + phosphate [cytoplasm] + GDP [cytoplasm] + YDR284C [Golgi]

4261. YDR284C mature LDSV Arf1p Sec3p Sec5p Sec6p Sec8p Sec10p Sec15p Exo70p Exo84p Sec4p Chc1p Clc1p
   H2O [cytoplasm] + GTP [cytoplasm] + YDR284C_mature [Golgi] => H+ [cytoplasm] + phosphate [cytoplasm] + GDP [cytoplasm] + YDR284C_folding [cell envelope]

4262. r_2352_complex_formation
   YDR284C_folding [cell envelope] => r_2352_complex [cytoplasm]

4263. r_2353_complex_formation
   YDR284C_folding [cell envelope] => r_2353_complex [cytoplasm]

4264. r_2354_complex_formation
   YDR284C_folding [cell envelope] => r_2354_complex [cytoplasm]

4265. r_2355_complex_formation
   YDR284C_folding [cell envelope] => r_2355_complex [cytoplasm]

4266. r_2356_complex_formation
   YDR284C_folding [cell envelope] => r_2356_complex [cytoplasm]

4267. r_2357_complex_formation
   YDR284C_folding [cell envelope] => r_2357_complex [cytoplasm]

4268. r_2358_complex_formation
   YDR284C_folding [cell envelope] => r_2358_complex [cytoplasm]

4269. r_2359_complex_formation
   YDR284C_folding [cell envelope] => r_2359_complex [cytoplasm]

4270. r_3224_complex_formation
   YDR284C_folding [cell envelope] => r_3224_complex [cytoplasm]

4271. r_3225_complex_formation
   YDR284C_folding [cell envelope] => r_3225_complex [cytoplasm]

4272. r_3226_complex_formation
   YDR284C_folding [cell envelope] => r_3226_complex [cytoplasm]

4273. r_3227_complex_formation
   YDR284C_folding [cell envelope] => r_3227_complex [cytoplasm]

4274. r_3228_complex_formation
   YDR284C_folding [cell envelope] => r_3228_complex [cytoplasm]

4275. r_3229_complex_formation
   YDR284C_folding [cell envelope] => r_3229_complex [cytoplasm]

4276. r_3230_complex_formation
   YDR284C_folding [cell envelope] => r_3230_complex [cytoplasm]

4277. r_3231_complex_formation
   YDR284C_folding [cell envelope] => r_3231_complex [cytoplasm]

4278. r_3244_complex_formation
   YDR284C_folding [cell envelope] => r_3244_complex [cytoplasm]

4279. r_3245_complex_formation
   YDR284C_folding [cell envelope] => r_3245_complex [cytoplasm]

4280. r_3246_complex_formation
   YDR284C_folding [cell envelope] => r_3246_complex [cytoplasm]

4281. r_3247_complex_formation
   YDR284C_folding [cell envelope] => r_3247_complex [cytoplasm]

4282. YDR294C_Post_translation_PSTA_sec_BIP_NEFS_complex
   15 H2O [cytoplasm] + 15 ATP [cytoplasm] + YDR294C_translocate_3 [cytoplasm] => 15 H+ [cytoplasm] + 15 phosphate [cytoplasm] + 15 ADP [cytoplasm] + YDR294C [endoplasmic reticulum]

4283. YDR294C_Survaliancecplx formation of misfoled protein_Yos9p_Hrd1p_Hrd3p
   8 Ubiquitin_for_Transfer [cytoplasm] + YDR294C_misf_G5 [endoplasmic reticulum] => 8 Ubiquitin [cytoplasm] + YDR294C_misf_G6 [cytoplasm]

4284. YDR294C_COPII_common_ERGLA_Sec12p_Sar1p_Sec23p_Sec24p_Erv29p COPII formation
   YDR294C_COP_coated [endoplasmic reticulum] => YDR294C_COP_coated [cytoplasm]

4285. YDR294C_COPII_common_ERGLA_Ypt1p_Uso1p_bug1p_Bet3p_Bet5p_Trs20p_Trs23p_Trs31p_Trs33p COPII fusion
   H2O [cytoplasm] + GTP [cytoplasm] + YDR294C_COP_coated [cytoplasm] => H+ [cytoplasm] + phosphate [cytoplasm] + GDP [cytoplasm] + YDR294C [Golgi]

4286. YDR294C mature GLER COPI formation Arf1p Gea1p Gea2p Rer1p Erd2p Cop1p Sec26p Sec27p Sec21p Ret2p Sec28p Ret3p
   2 H2O [cytoplasm] + 2 GTP [cytoplasm] + YDR294C_mature [Golgi] => 2 H+ [cytoplasm] + 2 phosphate [cytoplasm] + 2 GDP [cytoplasm] + YDR294C_mature_COPI_G1 [cytoplasm]

4287. YDR294C mature GLER COPI uncoating and fission Rer1p Ret2p Cop1p Sec27p Sec21p Bet1p
   YDR294C_mature_COPI_G1 [cytoplasm] => YDR294C_mature [endoplasmic reticulum]

4288. YDR297W_Post_translation_PSTA_sec_BIP_NEFS_complex
   9 H2O [cytoplasm] + 9 ATP [cytoplasm] + YDR297W_translocate_3 [cytoplasm] => 9 H+ [cytoplasm] + 9 phosphate [cytoplasm] + 9 ADP [cytoplasm] + YDR297W [endoplasmic reticulum]

4289. YDR297W_ERADM_sec_Sbh1p_Sss1p_Ssh1p_Cdc48p_Ubx2p_Ufd1p_Npl4p_complex
   8 Ubiquitin_for_Transfer [cytoplasm] + YDR297W_misf_G5 [endoplasmic reticulum] => 8 Ubiquitin [cytoplasm] + YDR297W_misf_G6 [cytoplasm]

4290. YDR297W_COPII_common_ERGLA_Sec12p_Sar1p_Sec23p_Sec24p_Erv29p COPII formation
   YDR297W_COP_coated [endoplasmic reticulum] => YDR297W_COP_coated [cytoplasm]

4291. YDR297W_COPII_common_ERGLA_Ypt1p_Uso1p_bug1p_Bet3p_Bet5p_Trs20p_Trs23p_Trs31p_Trs33p COPII fusion
   H2O [cytoplasm] + GTP [cytoplasm] + YDR297W_COP_coated [cytoplasm] => H+ [cytoplasm] + phosphate [cytoplasm] + GDP [cytoplasm] + YDR297W [Golgi]

4292. YDR297W mature GLER COPI formation Arf1p Gea1p Gea2p Rer1p Erd2p Cop1p Sec26p Sec27p Sec21p Ret2p Sec28p Ret3p
   2 H2O [cytoplasm] + 2 GTP [cytoplasm] + YDR297W_mature [Golgi] => 2 H+ [cytoplasm] + 2 phosphate [cytoplasm] + 2 GDP [cytoplasm] + YDR297W_mature_COPI_G1 [cytoplasm]

4293. YDR297W mature GLER COPI uncoating and fission Rer1p Ret2p Cop1p Sec27p Sec21p Bet1p
   YDR297W_mature_COPI_G1 [cytoplasm] => YDR297W_mature [endoplasmic reticulum]

4294. YDR297W_mature_GLER3_final demand
   YDR297W_mature [endoplasmic reticulum] => YDR297W_folding [endoplasmic reticulum membrane]

4295. r_0259_complex_formation
   YDR297W_folding [endoplasmic reticulum membrane] => r_0259_complex [cytoplasm]

4296. r_0261_complex_formation
   YDR297W_folding [endoplasmic reticulum membrane] => r_0261_complex [cytoplasm]

4297. r_0922_complex_formation
   YDR297W_folding [endoplasmic reticulum membrane] => r_0922_complex [cytoplasm]

4298. Importing YDR298C into m
   YDR298C_peptide [cytoplasm] => YDR298C_peptide [mitochondrion]

4299. export YDR298C subunit from m
   YDR298C_subunit [mitochondrion] => YDR298C_subunit [cytoplasm]

4300. YDR302W_Post_translation_PSTA_sec_BIP_NEFS_complex
   6 H2O [cytoplasm] + 6 ATP [cytoplasm] + YDR302W_translocate_3 [cytoplasm] => 6 H+ [cytoplasm] + 6 phosphate [cytoplasm] + 6 ADP [cytoplasm] + YDR302W [endoplasmic reticulum]

4301. YDR302W_ERADM_sec_Sbh1p_Sss1p_Ssh1p_Cdc48p_Ubx2p_Ufd1p_Npl4p_complex
   8 Ubiquitin_for_Transfer [cytoplasm] + YDR302W_misf_G5 [endoplasmic reticulum] => 8 Ubiquitin [cytoplasm] + YDR302W_misf_G6 [cytoplasm]

4302. YDR302W_COPII_common_ERGLA_Sec12p_Sar1p_Sec23p_Sec24p_Erv29p COPII formation
   YDR302W_COP_coated [endoplasmic reticulum] => YDR302W_COP_coated [cytoplasm]

4303. YDR302W_COPII_common_ERGLA_Ypt1p_Uso1p_bug1p_Bet3p_Bet5p_Trs20p_Trs23p_Trs31p_Trs33p COPII fusion
   H2O [cytoplasm] + GTP [cytoplasm] + YDR302W_COP_coated [cytoplasm] => H+ [cytoplasm] + phosphate [cytoplasm] + GDP [cytoplasm] + YDR302W [Golgi]

4304. YDR302W mature GLER COPI formation Arf1p Gea1p Gea2p Rer1p Erd2p Cop1p Sec26p Sec27p Sec21p Ret2p Sec28p Ret3p
   2 H2O [cytoplasm] + 2 GTP [cytoplasm] + YDR302W_mature [Golgi] => 2 H+ [cytoplasm] + 2 phosphate [cytoplasm] + 2 GDP [cytoplasm] + YDR302W_mature_COPI_G1 [cytoplasm]

4305. YDR302W mature GLER COPI uncoating and fission Rer1p Ret2p Cop1p Sec27p Sec21p Bet1p
   YDR302W_mature_COPI_G1 [cytoplasm] => YDR302W_mature [endoplasmic reticulum]

4306. YDR302W_mature_GLER3_final demand
   YDR302W_mature [endoplasmic reticulum] => YDR302W_folding [endoplasmic reticulum membrane]

4307. r_0523_1_fwd_complex_formation
   YDR302W_folding [endoplasmic reticulum membrane] => r_0523_1_fwd_complex [cytoplasm]

4308. r_0523_1_rvs_complex_formation
   YDR302W_folding [endoplasmic reticulum membrane] => r_0523_1_rvs_complex [cytoplasm]

4309. r_4709_2_complex_formation
   YDR302W_folding [endoplasmic reticulum membrane] => r_4709_2_complex [cytoplasm]

4310. r_4710_2_complex_formation
   YDR302W_folding [endoplasmic reticulum membrane] => r_4710_2_complex [cytoplasm]

4311. Importing YDR315C into n
   YDR315C_peptide [cytoplasm] => YDR315C_peptide [nucleus]

4312. export YDR315C subunit from n
   YDR315C_subunit [nucleus] => YDR315C_subunit [cytoplasm]

4313. Importing YDR322C_A into m
   YDR322C_A_peptide [cytoplasm] => YDR322C_A_peptide [mitochondrion]

4314. export YDR322C_A subunit from m
   YDR322C_A_subunit [mitochondrion] => YDR322C_A_subunit [cytoplasm]

4315. YDR342C_Post_translation_PSTA_sec_BIP_NEFS_complex
   14 H2O [cytoplasm] + 14 ATP [cytoplasm] + YDR342C_translocate_3 [cytoplasm] => 14 H+ [cytoplasm] + 14 phosphate [cytoplasm] + 14 ADP [cytoplasm] + YDR342C [endoplasmic reticulum]

4316. YDR342C_M9_Survaliancecplx formation of misfoled protein_Yos9p_Hrd1p_Hrd3p
   8 Ubiquitin_for_Transfer [cytoplasm] + YDR342C_M9_misf_G5 [endoplasmic reticulum] => 8 Ubiquitin [cytoplasm] + YDR342C_M9_misf_G6 [cytoplasm]

4317. YDR342C M9 ERAD sec Dsk2p Rad23p Png1p Uba1p complex
   YDR342C_M9_misf_G6 [cytoplasm] => 4 N-acetyl-alpha-D-glucosamine 1-phosphate [cytoplasm] + 14 D-mannose [endoplasmic reticulum] + YDR342C_misfolding [cytoplasm]

4318. YDR342C_M8_COPII_common_ERGLA_Sec12p_Sar1p_Sec23p_Sec24p_Erv29p COPII formation
   YDR342C_M8_COP_coated [endoplasmic reticulum] => YDR342C_M8_COP_coated [cytoplasm]

4319. YDR342C_M8_COPII_common_ERGLA_Ypt1p_Uso1p_bug1p_Bet3p_Bet5p_Trs20p_Trs23p_Trs31p_Trs33p COPII fusion
   H2O [cytoplasm] + GTP [cytoplasm] + YDR342C_M8_COP_coated [cytoplasm] => H+ [cytoplasm] + phosphate [cytoplasm] + GDP [cytoplasm] + YDR342C_M8 [Golgi]

4320. YDR342C M8 GNG G4 mature LDSV Arf1p Sec3p Sec5p Sec6p Sec8p Sec10p Sec15p Exo70p Exo84p Sec4p Chc1p Clc1p
   H2O [cytoplasm] + GTP [cytoplasm] + YDR342C_M8_GNG_G4_mature [Golgi] => H+ [cytoplasm] + phosphate [cytoplasm] + GDP [cytoplasm] + YDR342C_folding [cell envelope]

4321. r_1134_2_complex_formation
   YDR342C_folding [cell envelope] => r_1134_2_complex [cytoplasm]

4322. r_1139_2_complex_formation
   YDR342C_folding [cell envelope] => r_1139_2_complex [cytoplasm]

4323. r_1166_3_complex_formation
   YDR342C_folding [cell envelope] => r_1166_3_complex [cytoplasm]

4324. r_1707_1_fwd_complex_formation
   YDR342C_folding [cell envelope] => r_1707_1_fwd_complex [cytoplasm]

4325. r_1707_1_rvs_complex_formation
   YDR342C_folding [cell envelope] => r_1707_1_rvs_complex [cytoplasm]

4326. r_1877_1_fwd_complex_formation
   YDR342C_folding [cell envelope] => r_1877_1_fwd_complex [cytoplasm]

4327. r_1877_1_rvs_complex_formation
   YDR342C_folding [cell envelope] => r_1877_1_rvs_complex [cytoplasm]

4328. r_1910_2_fwd_complex_formation
   YDR342C_folding [cell envelope] => r_1910_2_fwd_complex [cytoplasm]

4329. r_1910_2_rvs_complex_formation
   YDR342C_folding [cell envelope] => r_1910_2_rvs_complex [cytoplasm]

4330. r_2041_1_complex_formation
   YDR342C_folding [cell envelope] => r_2041_1_complex [cytoplasm]

4331. r_4395_2_fwd_complex_formation
   YDR342C_folding [cell envelope] => r_4395_2_fwd_complex [cytoplasm]

4332. r_4395_2_rvs_complex_formation
   YDR342C_folding [cell envelope] => r_4395_2_rvs_complex [cytoplasm]

4333. r_4468_1_fwd_complex_formation
   YDR342C_folding [cell envelope] => r_4468_1_fwd_complex [cytoplasm]

4334. r_4468_1_rvs_complex_formation
   YDR342C_folding [cell envelope] => r_4468_1_rvs_complex [cytoplasm]

4335. YDR343C_Post_translation_PSTA_sec_BIP_NEFS_complex
   14 H2O [cytoplasm] + 14 ATP [cytoplasm] + YDR343C_translocate_3 [cytoplasm] => 14 H+ [cytoplasm] + 14 phosphate [cytoplasm] + 14 ADP [cytoplasm] + YDR343C [endoplasmic reticulum]

4336. YDR343C_M9_Survaliancecplx formation of misfoled protein_Yos9p_Hrd1p_Hrd3p
   8 Ubiquitin_for_Transfer [cytoplasm] + YDR343C_M9_misf_G5 [endoplasmic reticulum] => 8 Ubiquitin [cytoplasm] + YDR343C_M9_misf_G6 [cytoplasm]

4337. YDR343C M9 ERAD sec Dsk2p Rad23p Png1p Uba1p complex
   YDR343C_M9_misf_G6 [cytoplasm] => 4 N-acetyl-alpha-D-glucosamine 1-phosphate [cytoplasm] + 14 D-mannose [endoplasmic reticulum] + YDR343C_misfolding [cytoplasm]

4338. YDR343C_M8_COPII_common_ERGLA_Sec12p_Sar1p_Sec23p_Sec24p_Erv29p COPII formation
   YDR343C_M8_COP_coated [endoplasmic reticulum] => YDR343C_M8_COP_coated [cytoplasm]

4339. YDR343C_M8_COPII_common_ERGLA_Ypt1p_Uso1p_bug1p_Bet3p_Bet5p_Trs20p_Trs23p_Trs31p_Trs33p COPII fusion
   H2O [cytoplasm] + GTP [cytoplasm] + YDR343C_M8_COP_coated [cytoplasm] => H+ [cytoplasm] + phosphate [cytoplasm] + GDP [cytoplasm] + YDR343C_M8 [Golgi]

4340. YDR343C M8 GNG G4 mature LDSV Arf1p Sec3p Sec5p Sec6p Sec8p Sec10p Sec15p Exo70p Exo84p Sec4p Chc1p Clc1p
   H2O [cytoplasm] + GTP [cytoplasm] + YDR343C_M8_GNG_G4_mature [Golgi] => H+ [cytoplasm] + phosphate [cytoplasm] + GDP [cytoplasm] + YDR343C_folding [cell envelope]

4341. r_1134_3_complex_formation
   YDR343C_folding [cell envelope] => r_1134_3_complex [cytoplasm]

4342. r_1139_3_complex_formation
   YDR343C_folding [cell envelope] => r_1139_3_complex [cytoplasm]

4343. r_1166_4_complex_formation
   YDR343C_folding [cell envelope] => r_1166_4_complex [cytoplasm]

4344. r_1910_3_fwd_complex_formation
   YDR343C_folding [cell envelope] => r_1910_3_fwd_complex [cytoplasm]

4345. r_1910_3_rvs_complex_formation
   YDR343C_folding [cell envelope] => r_1910_3_rvs_complex [cytoplasm]

4346. r_4395_3_fwd_complex_formation
   YDR343C_folding [cell envelope] => r_4395_3_fwd_complex [cytoplasm]

4347. r_4395_3_rvs_complex_formation
   YDR343C_folding [cell envelope] => r_4395_3_rvs_complex [cytoplasm]

4348. YDR345C_Post_translation_PSTA_sec_BIP_NEFS_complex
   14 H2O [cytoplasm] + 14 ATP [cytoplasm] + YDR345C_translocate_3 [cytoplasm] => 14 H+ [cytoplasm] + 14 phosphate [cytoplasm] + 14 ADP [cytoplasm] + YDR345C [endoplasmic reticulum]

4349. YDR345C_M9_Survaliancecplx formation of misfoled protein_Yos9p_Hrd1p_Hrd3p
   8 Ubiquitin_for_Transfer [cytoplasm] + YDR345C_M9_misf_G5 [endoplasmic reticulum] => 8 Ubiquitin [cytoplasm] + YDR345C_M9_misf_G6 [cytoplasm]

4350. YDR345C M9 ERAD sec Dsk2p Rad23p Png1p Uba1p complex
   YDR345C_M9_misf_G6 [cytoplasm] => 4 N-acetyl-alpha-D-glucosamine 1-phosphate [cytoplasm] + 14 D-mannose [endoplasmic reticulum] + YDR345C_misfolding [cytoplasm]

4351. YDR345C_M8_COPII_common_ERGLA_Sec12p_Sar1p_Sec23p_Sec24p_Erv29p COPII formation
   YDR345C_M8_COP_coated [endoplasmic reticulum] => YDR345C_M8_COP_coated [cytoplasm]

4352. YDR345C_M8_COPII_common_ERGLA_Ypt1p_Uso1p_bug1p_Bet3p_Bet5p_Trs20p_Trs23p_Trs31p_Trs33p COPII fusion
   H2O [cytoplasm] + GTP [cytoplasm] + YDR345C_M8_COP_coated [cytoplasm] => H+ [cytoplasm] + phosphate [cytoplasm] + GDP [cytoplasm] + YDR345C_M8 [Golgi]

4353. YDR345C M8 GNG G4 mature LDSV Arf1p Sec3p Sec5p Sec6p Sec8p Sec10p Sec15p Exo70p Exo84p Sec4p Chc1p Clc1p
   H2O [cytoplasm] + GTP [cytoplasm] + YDR345C_M8_GNG_G4_mature [Golgi] => H+ [cytoplasm] + phosphate [cytoplasm] + GDP [cytoplasm] + YDR345C_folding [cell envelope]

4354. r_1134_4_complex_formation
   YDR345C_folding [cell envelope] => r_1134_4_complex [cytoplasm]

4355. r_1139_4_complex_formation
   YDR345C_folding [cell envelope] => r_1139_4_complex [cytoplasm]

4356. r_1166_5_complex_formation
   YDR345C_folding [cell envelope] => r_1166_5_complex [cytoplasm]

4357. r_1910_4_fwd_complex_formation
   YDR345C_folding [cell envelope] => r_1910_4_fwd_complex [cytoplasm]

4358. r_1910_4_rvs_complex_formation
   YDR345C_folding [cell envelope] => r_1910_4_rvs_complex [cytoplasm]

4359. r_4395_4_fwd_complex_formation
   YDR345C_folding [cell envelope] => r_4395_4_fwd_complex [cytoplasm]

4360. r_4395_4_rvs_complex_formation
   YDR345C_folding [cell envelope] => r_4395_4_rvs_complex [cytoplasm]

4361. YDR352W Signal peptidase
   H2O [cytoplasm] + YDR352W_translocate_3 [cytoplasm] => YDR352W [endoplasmic reticulum] + YDR352W_sp [endoplasmic reticulum]

4362. YDR352W_export sp to cytosol
   YDR352W_sp [endoplasmic reticulum] => YDR352W_sp [cytoplasm]

4363. YDR352W_Survaliancecplx formation of misfoled protein_Yos9p_Hrd1p_Hrd3p
   8 Ubiquitin_for_Transfer [cytoplasm] + YDR352W_misf_G5 [endoplasmic reticulum] => 8 Ubiquitin [cytoplasm] + YDR352W_misf_G6 [cytoplasm]

4364. YDR352W_COPII_common_ERGLA_Sec12p_Sar1p_Sec23p_Sec24p_Erv29p COPII formation
   YDR352W_COP_coated [endoplasmic reticulum] => YDR352W_COP_coated [cytoplasm]

4365. YDR352W_COPII_common_ERGLA_Ypt1p_Uso1p_bug1p_Bet3p_Bet5p_Trs20p_Trs23p_Trs31p_Trs33p COPII fusion
   H2O [cytoplasm] + GTP [cytoplasm] + YDR352W_COP_coated [cytoplasm] => H+ [cytoplasm] + phosphate [cytoplasm] + GDP [cytoplasm] + YDR352W [Golgi]

4366. YDR352W_mature_Direct vacuol transit pathway_Apl6p_Aps3p_Apm3p_Apl5p_Vam3p_Clc1p_Chc1p_Arf1p_Swa2p_Vps1p
   4 H2O [cytoplasm] + 4 GTP [cytoplasm] + YDR352W_mature [Golgi] => 4 H+ [cytoplasm] + 4 phosphate [cytoplasm] + 4 GDP [cytoplasm] + YDR352W_folding [vacuolar membrane]

4367. r_4161_2_fwd_complex_formation
   YDR352W_folding [vacuolar membrane] => r_4161_2_fwd_complex [cytoplasm]

4368. r_4161_2_rvs_complex_formation
   YDR352W_folding [vacuolar membrane] => r_4161_2_rvs_complex [cytoplasm]

4369. r_4162_2_fwd_complex_formation
   YDR352W_folding [vacuolar membrane] => r_4162_2_fwd_complex [cytoplasm]

4370. r_4162_2_rvs_complex_formation
   YDR352W_folding [vacuolar membrane] => r_4162_2_rvs_complex [cytoplasm]

4371. r_4163_2_fwd_complex_formation
   YDR352W_folding [vacuolar membrane] => r_4163_2_fwd_complex [cytoplasm]

4372. r_4163_2_rvs_complex_formation
   YDR352W_folding [vacuolar membrane] => r_4163_2_rvs_complex [cytoplasm]

4373. YDR353W_Post_translation_PSTA_sec_BIP_NEFS_complex
   8 H2O [cytoplasm] + 8 ATP [cytoplasm] + YDR353W_translocate_3 [cytoplasm] => 8 H+ [cytoplasm] + 8 phosphate [cytoplasm] + 8 ADP [cytoplasm] + YDR353W [endoplasmic reticulum]

4374. YDR353W_DSB_Survaliancecplx formation of misfoled protein_Yos9p_Hrd1p_Hrd3p
   8 Ubiquitin_for_Transfer [cytoplasm] + YDR353W_DSB_misf_G5 [endoplasmic reticulum] => 8 Ubiquitin [cytoplasm] + YDR353W_DSB_misf_G6 [cytoplasm]

4375. YDR353W_DSB_COPII_common_ERGLA_Sec12p_Sar1p_Sec23p_Sec24p_Erv29p COPII formation
   YDR353W_DSB_COP_coated [endoplasmic reticulum] => YDR353W_DSB_COP_coated [cytoplasm]

4376. YDR353W_DSB_COPII_common_ERGLA_Ypt1p_Uso1p_bug1p_Bet3p_Bet5p_Trs20p_Trs23p_Trs31p_Trs33p COPII fusion
   H2O [cytoplasm] + GTP [cytoplasm] + YDR353W_DSB_COP_coated [cytoplasm] => H+ [cytoplasm] + phosphate [cytoplasm] + GDP [cytoplasm] + YDR353W_DSB [Golgi]

4377. YDR353W DSB mature transportFromGolgiToOthercompartment
   YDR353W_DSB_mature [Golgi] => YDR353W_folding [cytoplasm]

4378. r_1038_1_complex_formation
   2 YGR209C_folding [Golgi membrane] + 2 YDR353W_folding [cytoplasm] => r_1038_1_complex [cytoplasm]